D-Arginine and D-ornithine metabolism in Sulfobacillus acidophilus (strain TPY)
Subsystem of Path2Models BMID000000140510, a genome-scale metabolic model of Sulfobacillus acidophilus (strain TPY). It holds 3 reactions and 1 gene.
The model assigns no subsystems; reactions are grouped by the KEGG pathway of their KEGG reaction, so a group may be only a fragment of its pathway. Arrows are two-way because the pipeline did not curate directions.

reaction | equation | compartment | EC | gene rule | PMID
D-Arginine:2-oxoglutarate aminotransferase | D-argininium(1+) + a 2-oxocarboxylate <-> 5-guanidino-2-oxopentanoate + a D-amino acid | intracellular | 2.6.1.21 | TPY_3437 | -
D-Ornithine:2-oxoglutarate aminotransferase | D-ornithinium(1+) + a 2-oxocarboxylate <-> 5-amino-2-oxopentanoic acid zwitterion + a D-amino acid | intracellular | 2.6.1.21 | TPY_3437 | -
D-Ornithine:oxygen oxidoreductase (deaminating) | NH4(+) + 5-amino-2-oxopentanoic acid zwitterion + hydrogen peroxide <-> D-ornithinium(1+) + H2O + dioxygen | intracellular | 1.4.3.3 | TPY_3437 | -